AGORA2 Escherichia coli PA28: Glyoxylate and dicarboxylate metabolism
Organism: Escherichia coli PA28
13 reactions and 20 genes.

reaction | equation | compartment | EC | gene rule | PMID
FDH: Formate Dehydrogenase | Formate + Nicotinamide adenine dinucleotide -> Carbon dioxide + Nicotinamide adenine dinucleotide - reduced | cytosol | 1.2.1.2 | ECPA28_RS15685 or (ECPA28_RS15695 or ECPA28_RS15700) or ECPA28_RS15690 or ECPA28_RS15565 or ECPA28_RS02345 or ECPA28_RS02355 or ECPA28_RS02350 or ECPA28_RS02335 | -
GCALDDr: Glycolaldehyde dehydrogenase | glycolaldehyde + Water + Nicotinamide adenine dinucleotide <-> glycolate + 2 proton + Nicotinamide adenine dinucleotide - reduced | cytosol | 1.2.1.21 | ECPA28_RS15970 | -
GLXS: Glyoxylate synthase, reversible | Coenzyme A + proton + L-malate <-> Acetyl-CoA + glyoxylate + Water | cytosol | 2.3.3.9 | 1005501.3.4944_44.peg | -
GLXCL: glyoxalate carboligase | 2 glyoxylate + proton -> 2-Hydroxy-3-oxopropanoate + Carbon dioxide | cytosol | 4.1.1.47 | ECPA28_RS21940 | -
HPYRI: hydroxypyruvate isomerase | 3-hydroxypyruvate <-> 2-Hydroxy-3-oxopropanoate | cytosol | 5.3.1.22 | ECPA28_RS21935 | -
TRSAR: tartronate semialdehyde reductase irreversible | 2-Hydroxy-3-oxopropanoate + proton + Nicotinamide adenine dinucleotide - reduced -> D-glycerate + Nicotinamide adenine dinucleotide | cytosol | - | ECPA28_RS21930 or ECPA28_RS06350 | -
TRSARry: tartronate semialdehyde reductase, NADP | 2-Hydroxy-3-oxopropanoate + proton + Nicotinamide adenine dinucleotide phosphate - reduced <-> D-glycerate + Nicotinamide adenine dinucleotide phosphate | cytosol | 1.1.1.60 | ECPA28_RS06350 or ECPA28_RS21930 | -
LCARS: lacaldehyde reductase (S-propane-1,2-diol forming) | proton + (S)-lactaldehyde + Nicotinamide adenine dinucleotide - reduced <-> (S)-propane-1,2-diol + Nicotinamide adenine dinucleotide | cytosol | 1.1.1.77 | ECPA28_RS08010 | -
PGLYCP: Phosphoglycolate Phosphatase | 2-phosphonatoglycolate(3-) + Water -> glycolate + hydrogenphosphate | cytosol | 3.1.3.18 | ECPA28_RS05230 | -
TARCGLYLi: (R,R)-tartrate carboxy-lyase (D-glycerate-forming), irreversible | proton + L-tartrate -> Carbon dioxide + D-glycerate | cytosol | - | ECPA28_RS13850 and ECPA28_RS13850 | -
TARTD: L(+)-tartrate dehydratase | L-tartrate -> Water + Oxaloacetate | cytosol | 4.2.1.32 | ECPA28_RS06645 or ECPA28_RS06650 | -
TARTRDH: tartrate dehydrogenase | Nicotinamide adenine dinucleotide + L-tartrate <-> proton + Nicotinamide adenine dinucleotide - reduced + Oxaloglycolate | cytosol | 1.1.1.93 | ECPA28_RS13850 and ECPA28_RS13850 | -
TARTRDH2: meso-Tartaric acid:NAD+ oxidoreductase | Nicotinamide adenine dinucleotide + meso-Tartrate <-> proton + Nicotinamide adenine dinucleotide - reduced + Oxaloglycolate | cytosol | 1.1.1.93 | ECPA28_RS13850 and ECPA28_RS13850 | -

Genes: ECPA28_RS15685, ECPA28_RS15695, ECPA28_RS15700, ECPA28_RS15690, ECPA28_RS15565, ECPA28_RS02345, ECPA28_RS02355, ECPA28_RS02350, ECPA28_RS02335, ECPA28_RS15970, ECPA28_RS21940, 1005501.3.4944_44.peg, ECPA28_RS21935, ECPA28_RS08010, ECPA28_RS05230, ECPA28_RS13850, ECPA28_RS06645, ECPA28_RS06650, ECPA28_RS21930, ECPA28_RS06350